AGORA2 Escherichia coli DEC14A: Methionine and cysteine metabolism
Organism: Escherichia coli DEC14A
29 reactions and 40 genes.

1. homoserine O-succinyltransferase, EC 2.3.1.46
   L-homoserine + Succinyl-CoA => CoA + O-Succinyl-L-homoserine  (cytosol)
   Genes: 868201.3.4313.peg

2. O-succinylhomoserine lyase reversible, EC 4.2.99.9
   L-cysteine + O-Succinyl-L-homoserine <=> L-cystathionine + H+ + Succinate  (cytosol)
   Genes: BE34_RS03945 or WP_001295694.1

3. cystathionine b-lyase, EC 4.4.1.8
   L-cystathionine + H2O => L-homocysteine + Ammonium + Pyruvate  (cytosol)
   Genes: 868201.3.3242_18.peg

4. Cystathionine Beta-Synthase, EC 4.2.1.22
   L-homocysteine + L-serine => L-cystathionine + H2O  (cytosol)
   Genes: 868201.3.2587_5.peg or 868201.3.2593_7.peg

5. Methionine Synthase, EC 2.1.1.13
   5-Methyltetrahydrofolate + L-homocysteine => H+ + L-methionine + 5,6,7,8-Tetrahydrofolate  (cytosol)
   Genes: 868201.3.4320.peg

6. Methionine Adenosyltransferase, EC 2.5.1.6
   ATP + H2O + L-methionine => S-Adenosyl-L-methionine + phosphate + Diphosphate  (cytosol)
   Genes: BE34_RS26110 or BE34_RS07935

7. Methyltransferase, EC 2.1.1.-
   5 Methyltetrahydropteroyltri L glutamate + S-Adenosyl-L-homocysteine + H+ <=> S-Adenosyl-L-methionine + Tetrahydropteroyltri L glutamate  (cytosol)
   Genes: WP_000153963.1 or BE34_RS03410

8. S-adenosyl-L-methionine:(S)-coclaurine-N-methyltransferase
   S-Adenosyl-L-methionine + (S)-Coclaurine <=> S-Adenosyl-L-homocysteine + H+ + (S)-N-Methylcoclaurine  (cytosol)
   Genes: BE34_RS14875 or WP_001286565.1

9. S-adenosylhomocysteine nucleosidase reversible, EC 3.2.2.9
   S-Adenosyl-L-homocysteine + H2O <=> Adenine + S-Ribosyl-L-homocysteine  (cytosol)
   Genes: BE34_RS21240 and BE34_RS21240

10. S-ribosylhomocysteine cleavage enzyme, EC 4.4.1.21
   S-Ribosyl-L-homocysteine => 4,5-dihydroxy-2,3-pentanedione + L-homocysteine  (cytosol)
   Genes: BE34_RS09215 or WP_001130210.1

11. 5 methyltetrahydropteroyltriglutamate homocysteine S methyltransferase, EC 2.1.1.14
   5 Methyltetrahydropteroyltri L glutamate + L-homocysteine => L-methionine + Tetrahydropteroyltri L glutamate  (cytosol)
   Genes: 868201.3.4110_18.peg

12. methionine g lyase, EC 4.4.1.11
   H2O + L-methionine => 2-Oxobutanoate + Methanethiol + Ammonium  (cytosol)
   Genes: BE34_RS12820

13. O-succinylhomoserine lyase (elimination), reversible, EC 4.2.99.9
   H2O + O-Succinyl-L-homoserine <=> 2-Oxobutanoate + H+ + Ammonium + Succinate  (cytosol)
   Genes: WP_001295694.1 or BE34_RS03945

14. L-methionine methanethiol-lyase
   L-methionine <=> 2-Aminobut-2-enoate + Methanethiol  (cytosol)
   Genes: BE34_RS12820

15. L-methionine-S-oxide reductase, reversible, EC 1.8.4.13, 1.8.4.14
   L-Methionine Sulfoxide + Reduced thioredoxin <=> H2O + L-methionine + Oxidized thioredoxin  (cytosol)
   Genes: BE34_RS01320

16. cysteine synthase (Thiosulfate), EC 2.5.1.47
   O-Acetyl-L-serine + Reduced thioredoxin + thiosulfate(2-) <=> Acetate + L-cysteine + H+ + Sulfite + Oxidized thioredoxin  (cytosol)
   Genes: BE34_RS10365

17. Cysteine Desulfhydrase, EC 4.4.1.1
   L-cysteine + H2O => Hydrogen sulfide + Ammonium + Pyruvate  (cytosol)
   Genes: BE34_RS07375 or WP_000763931.1

18. cysteine synthase, EC 2.5.1.47
   O-Acetyl-L-serine + Hydrogen sulfide => Acetate + L-cysteine + H+  (cytosol)
   Genes: 868201.3.2587_5.peg or 868201.3.2593_7.peg

19. Cysteine Transaminase, EC 2.6.1.1, 2.6.1.3
   2-Oxoglutarate + L-cysteine <=> L-glutamate + 3-mercaptopyruvate  (cytosol)
   Genes: WP_000612044.1

20. 2-keto-4-methylthiobutyrate transamination, EC 2.6.1.5, 2.6.1.57
   2-keto-4-methylthiobutyrate + L-glutamate => 2-Oxoglutarate + L-methionine  (cytosol)
   Genes: BE34_RS19300

21. 3-Mercaptopyruvate:Cyanide Sulfurtransferase, EC 2.8.1.2
   3-mercaptopyruvate + Sulfite => Pyruvate + thiosulfate(2-)  (cytosol)
   Genes: BE34_RS18485 or WP_000951213.1

22. 3-sulfolactate bisulfite-lyase
   3-Sulfolactate <=> H+ + Pyruvate + Sulfite  (cytosol)
   Genes: WP_001237796.1 or BE34_RS14120

23. 3-Mercaptolactate:NAD+ Oxidoreductase, EC 1.1.1.27
   3-Mercaptolactate + NAD+ <=> H+ + 3-mercaptopyruvate + NADH  (cytosol)
   Genes: BE34_RS04465

24. 3-Mercaptopyruvate Sulfurtransferase, EC 2.8.1.2
   hydrogen cyanide + 3-mercaptopyruvate => H+ + Pyruvate + thiocyanate  (cytosol)
   Genes: WP_000951213.1 or BE34_RS18485

25. O-Acetyl-L-homoserine succinate-lyase (adding cysteine), EC 2.5.1.48
   O-Acetyl-L-homoserine + L-cysteine => Acetate + L-cystathionine + H+  (cytosol)
   Genes: 868201.3.3990.peg

26. S-adenosyl-L-methionine:S-adenosyl-L-methionine 3-amino-3-carboxypropyltransferase
   3 S-Adenosyl-L-methionine <=> 3 5-Methylthioadenosine + 4 H+ + Nicotianamine  (cytosol)
   Genes: BE34_RS10365

27. RE3009C
   Phosphoadenosine phosphosulfate + Reduced thioredoxin => 2 H+ + adenosine 3,5-bismonophosphate(4-) + Sulfite + Oxidized thioredoxin  (cytosol)
   Genes: (BE34_RS08810 and unknown gene) or (WP_000526480.1 or WP_000534648.1 or WP_000213028.1)

28. Serine acetyltransferase (EC 2.3.1.30)
   Acetyl-CoA + L-serine => O-Acetyl-L-serine + CoA  (cytosol)
   Genes: 868201.3.3884_1.peg

29. L-Serine Ammonia-Lyase Ec:4.3.1.17
   L-serine => Ammonium + Pyruvate  (cytosol)
   Genes: WP_000624298.1 or WP_000622115.1 or ((BE34_RS13380 or BE34_RS08675 or BE34_RS06860) and (BE34_RS13380 or BE34_RS08675 or BE34_RS06860))

Genes: WP_000153963.1, BE34_RS03410, BE34_RS21240, BE34_RS14875, WP_001286565.1, BE34_RS10365, BE34_RS07375, WP_000763931.1, 868201.3.2587_5.peg, 868201.3.2593_7.peg, WP_000612044.1, 868201.3.3242_18.peg, BE34_RS18485, WP_000951213.1, 868201.3.4313.peg, BE34_RS04465, BE34_RS26110, BE34_RS07935, 868201.3.3990.peg, BE34_RS12820, 868201.3.4320.peg, BE34_RS01320, 868201.3.4110_18.peg, BE34_RS08810, WP_000526480.1, WP_000534648.1, WP_000213028.1, BE34_RS09215, WP_001130210.1, 868201.3.3884_1.peg, BE34_RS03945, WP_001295694.1, WP_001237796.1, BE34_RS14120, BE34_RS19300, WP_000624298.1, WP_000622115.1, BE34_RS13380, BE34_RS08675, BE34_RS06860